Pathway: Other glycan degradation - Serratia sp. SCBI
KEGG pathway sers00511
Organism: Serratia sp. SCBI (Prokaryotes > Bacteria > Enterobacteria > Serratia)
Projected from a reference pathway through KEGG orthologs, so not all of it need apply to this organism.
Only part of this genome's gene assignments is listed here.
Class: Metabolism > Glycan biosynthesis and metabolism

Genes
lacZ (SERRSCBI_15565): beta-D-galactosidase [K01190; EC 3.2.1.23]
SERRSCBI_02225: beta-N-acetylhexosaminidase [K12373; EC 3.2.1.52]
SERRSCBI_05665: beta-N-acetylhexosaminidase [K12373; EC 3.2.1.52]
